model_updatedBiggDatabase (BioSystemsUM/bit-analysis): Reactions with no subsystem (part 2 of 6)
Organism: an organism or community that the file does not name
927 reactions and 331 genes.

149. 3ooctdACP c+h c+nadph c⇌3hoctaACP c+nadp c, EC 1.1.1.100
   h c H+ + nadph c Nicotinamide adenine dinucleotide phosphate - reduced + 3ooctdACP c 3-Oxooctadecanoyl-[acyl-carrier protein] <=> 3hoctaACP c (R)-3-Hydroxyoctadecanoyl-[acyl-carrier protein] + nadp c Nicotinamide adenine dinucleotide phosphate  (cytosol)
   Genes: WP_011097886 or WP_004089947 or WP_004090592 or WP_004572945 or WP_004087912 or WP_004572794

150. 3hoctaACP c→h2o c+toctd2eACP c, EC 4.2.1.61
   3hoctaACP c (R)-3-Hydroxyoctadecanoyl-[acyl-carrier protein] => toctd2eACP c Trans-octadec-2-enoyl-[acyl-carrier protein] + h2o c H2O H2O  (cytosol)
   Genes: WP_004090967

151. h c+nadh c+toctd2eACP c→nad c+ocdcaACP c, EC 1.3.1.9
   h c H+ + nadh c Nicotinamide adenine dinucleotide - reduced + toctd2eACP c Trans-octadec-2-enoyl-[acyl-carrier protein] => nad c Nicotinamide adenine dinucleotide + ocdcaACP c Octadecanoyl-ACP (n-C18:0ACP)  (cytosol)
   Genes: WP_004572945

152. h2o c+2.0nad c+uacmam c→3.0h c+2.0nadh c+uacmamu c, EC 1.1.1.336
   uacmam c UDP-N-acetyl-D-mannosamine + 2 nad c Nicotinamide adenine dinucleotide + h2o c H2O H2O => 3 h c H+ + 2 nadh c Nicotinamide adenine dinucleotide - reduced + uacmamu c UDP-N-acetyl-D-mannosaminouronate  (cytosol)
   Genes: WP_004088178 or WP_072866329

153. h c+malACP c→acACP c+co2 c, EC 4.1.1.87
   h c H+ + malACP c Malonyl-[acyl-carrier protein] => co2 c CO2 CO2 + acACP c Acetyl-ACP  (cytosol)
   Genes: WP_004089596 or WP_011097568 or WP_004088333

154. cddec5eACP c+h c+malACP c→3ocmrs7eACP c+ACP c+co2 c, EC 2.3.1.41
   h c H+ + malACP c Malonyl-[acyl-carrier protein] + cddec5eACP c Cis-dodec-5-enoyl-[acyl-carrier protein] (n-C12:1) => co2 c CO2 CO2 + ACP c Acyl carrier protein + 3ocmrs7eACP c 3-oxo-cis-myristol-7-eoyl-[acyl-carrier protein]  (cytosol)
   Genes: WP_004089596 or WP_011097568 or WP_004088333

155. 3ocmrs7eACP c+h c+nadph c→3hcmrs7eACP c+nadp c, EC 1.1.1.100
   h c H+ + nadph c Nicotinamide adenine dinucleotide phosphate - reduced + 3ocmrs7eACP c 3-oxo-cis-myristol-7-eoyl-[acyl-carrier protein] => 3hcmrs7eACP c (R)-3-hydroxy-cis-myristol-7-eoyl-[acyl-carrier protein] + nadp c Nicotinamide adenine dinucleotide phosphate  (cytosol)
   Genes: WP_011097886 or WP_004089947 or WP_004090592 or WP_004572945 or WP_004087912 or WP_004572794

156. 3hcmrs7eACP c→h2o c+t3c7mrseACP c, EC 4.2.1.61
   3hcmrs7eACP c (R)-3-hydroxy-cis-myristol-7-eoyl-[acyl-carrier protein] => t3c7mrseACP c Trans-3-cis-7-myristoleoyl-[acyl-carrier protein] + h2o c H2O H2O  (cytosol)
   Genes: WP_004090967

157. h c+nadh c+t3c7mrseACP c→nad c+tdeACP c, EC 1.3.1.9
   h c H+ + nadh c Nicotinamide adenine dinucleotide - reduced + t3c7mrseACP c Trans-3-cis-7-myristoleoyl-[acyl-carrier protein] => tdeACP c Cis-tetradec-7-enoyl-[acyl-carrier protein] (n-C14:1) + nad c Nicotinamide adenine dinucleotide  (cytosol)
   Genes: WP_004572945

158. nad c+chsterol c→h c+nadh c+chol4en3one c
   nad c Nicotinamide adenine dinucleotide + chsterol c Chsterol c => h c H+ + nadh c Nicotinamide adenine dinucleotide - reduced + chol4en3one c Cholest-4-en-3-one  (cytosol)
   Genes: WP_004088648

159. amet c+h c→ametam c+co2 c, EC 4.1.1.50
   h c H+ + amet c S-Adenosyl-L-methionine => co2 c CO2 CO2 + ametam c S-Adenosylmethioninamine  (cytosol)

160. ametam c+spmd c→5mta c+h c+sprm c, EC 2.5.1.22, 2.5.1.16
   ametam c S-Adenosylmethioninamine + spmd c Spermidine => h c H+ + sprm c Spermine C10H30N4 + 5mta c 5-Methylthioadenosine  (cytosol)
   Genes: WP_004090129

161. 5mta c+pi c→ade c+5mdr1p c, EC 2.4.2.28
   pi c Phosphate + 5mta c 5-Methylthioadenosine => ade c Adenine + 5mdr1p c 5-Methylthio-5-deoxy-D-ribose 1-phosphate  (cytosol)
   Genes: WP_011098251

162. 5mdr1p c⇌5mdru1p c, EC 5.3.1.23
   5mdr1p c 5-Methylthio-5-deoxy-D-ribose 1-phosphate <=> 5mdru1p c 5-Methylthio-5-deoxy-D-ribulose 1-phosphate  (cytosol)
   Genes: WP_004089732

163. ade c+prpp c→amp c+ppi c, EC 2.4.2.7, 2.4.2.8
   ade c Adenine + prpp c 5-Phospho-alpha-D-ribose 1-diphosphate => amp c AMP C10H12N5O7P + ppi c Diphosphate  (cytosol)

164. 2.0h c+2.0o2s c⇌h2o2 c+o2 c, EC 1.15.1.1
   2 h c H+ + 2 o2s c Superoxide anion => h2o2 c Hydrogen peroxide + o2 c O2 O2  (cytosol)
   Genes: WP_011097984 or WP_004090474 or WP_011097776 Closed in the default model.

165. h2o2 c+met L c→h2o c+metsox R L c
   h2o2 c Hydrogen peroxide + met L c L-Methionine => metsox R L c L-methionine-R-sulfoxide + h2o c H2O H2O  (cytosol)

166. 2.0h2o c+nh4 c+0.5o2 c+pydx c⇌2.0h2o2 c+pydam c, EC 1.4.3.5
   pydx c Pyridoxal + 2 h2o c H2O H2O + nh4 c Ammonium + 0.5 o2 c O2 O2 <=> 2 h2o2 c Hydrogen peroxide + pydam c Pyridoxamine  (cytosol)
   Genes: WP_004090977

167. 2.0h2o2 c→2.0h2o c+o2 c, EC 1.11.1.6, 1.11.1.21
   2 h2o2 c Hydrogen peroxide => 2 h2o c H2O H2O + o2 c O2 O2  (cytosol)
   Genes: WP_011097776

168. o2 c+pydxn c⇌h2o2 c+pydx c, EC 1.4.3.5, 1.1.3.12
   pydxn c Pyridoxine + o2 c O2 O2 <=> h2o2 c Hydrogen peroxide + pydx c Pyridoxal  (cytosol)
   Genes: WP_004090977

169. h2o c+o2 c+pydam c⇌h2o2 c+nh4 c+pydx c, EC 1.4.3.5
   pydam c Pyridoxamine + h2o c H2O H2O + o2 c O2 O2 <=> h2o2 c Hydrogen peroxide + pydx c Pyridoxal + nh4 c Ammonium  (cytosol)

170. h2o2 c+plrxrd c→2.0h2o c+plrxox c
   plrxrd c Plasmoredoxin,reduced + h2o2 c Hydrogen peroxide => plrxox c Plasmoredoxin,oxidized + 2 h2o c H2O H2O  (cytosol)

171. trdrd c+plrxox c→trdox c+plrxrd c
   plrxox c Plasmoredoxin,oxidized + trdrd c Reduced thioredoxin => plrxrd c Plasmoredoxin,reduced + trdox c Oxidized thioredoxin  (cytosol)

172. cdp c+plrxrd c→dcdp c+h2o c+plrxox c
   plrxrd c Plasmoredoxin,reduced + cdp c CDP C9H12N3O11P2 => dcdp c DCDP C9H12N3O10P2 + plrxox c Plasmoredoxin,oxidized + h2o c H2O H2O  (cytosol)

173. atp c+dcmp c⇌adp c+dcdp c, EC 2.7.4.25, 2.7.4.14, 2.7.4.13
   dcmp c DCMP C9H12N3O7P + atp c ATP C10H12N5O13P3 <=> adp c ADP C10H12N5O10P2 + dcdp c DCDP C9H12N3O10P2  (cytosol)
   Genes: WP_004088168

174. atp c+dcdp c⇌adp c+dctp c, EC 2.7.4.6
   dcdp c DCDP C9H12N3O10P2 + atp c ATP C10H12N5O13P3 <=> adp c ADP C10H12N5O10P2 + dctp c DCTP C9H12N3O13P3  (cytosol)
   Genes: WP_004089711

175. dctp c+h2o c→dcmp c+h c+ppi c, EC 3.6.1.9, 3.6.1.12, 3.6.1.65
   dctp c DCTP C9H12N3O13P3 + h2o c H2O H2O => dcmp c DCMP C9H12N3O7P + h c H+ + ppi c Diphosphate  (cytosol)
   Genes: WP_011097995

176. dcmp c+h2o c→dcyt c+pi c, EC 3.1.3.5, 3.1.3.89
   dcmp c DCMP C9H12N3O7P + h2o c H2O H2O => pi c Phosphate + dcyt c Deoxycytidine  (cytosol)

177. dcyt c+h c+h2o c→duri c+nh4 c, EC 3.5.4.5
   h c H+ + dcyt c Deoxycytidine + h2o c H2O H2O => duri c Deoxyuridine + nh4 c Ammonium  (cytosol)

178. atp c+duri c→adp c+dump c+h c, EC 2.7.1.145, 2.7.1.21
   duri c Deoxyuridine + atp c ATP C10H12N5O13P3 => adp c ADP C10H12N5O10P2 + h c H+ + dump c DUMP C9H11N2O8P  (cytosol)

179. dump c+h2o c→duri c+pi c, EC 3.1.3.5, 3.1.3.89
   dump c DUMP C9H11N2O8P + h2o c H2O H2O => pi c Phosphate + duri c Deoxyuridine  (cytosol)

180. acg5sa c+nadp c+pi c⇌acg5p c+h c+nadph c, EC 1.2.1.38
   pi c Phosphate + nadp c Nicotinamide adenine dinucleotide phosphate + acg5sa c N-Acetyl-L-glutamate 5-semialdehyde <=> acg5p c N-Acetyl-L-glutamyl 5-phosphate + h c H+ + nadph c Nicotinamide adenine dinucleotide phosphate - reduced  (cytosol)
   Genes: WP_004091135

181. acac c+h c+nadh c+thr L c+salc c+n6hlysmal c+n6hlys c→6.0h2o c+nad c+mcbtt c
   thr L c L-Threonine + h c H+ + nadh c Nicotinamide adenine dinucleotide - reduced + n6hlysmal c N6-Hydroxy-L-lysine coupled to malonyl group + acac c Acetoacetate + n6hlys c N6-Hydroxy-L-lysine + salc c Salicylate => nad c Nicotinamide adenine dinucleotide + 6 h2o c H2O H2O + mcbtt c Mycobactin T  (cytosol)

182. fmcbtt c⇌fe2 c+mcbtt c
   fmcbtt c Iron(II) mycobactin T <=> fe2 c Fe2+ mitochondria + mcbtt c Mycobactin T  (cytosol)

183. fadh2 c+2.0fe2 c+2.0iscssh c+iscu 2fe2s c→fad c+6.0h c+2.0iscs c+iscu 2fe2s2 c
   2 iscssh c IscS with bound sulfur + fadh2 c Flavin adenine dinucleotide reduced + 2 fe2 c Fe2+ mitochondria + iscu 2fe2s c IscU with bound [2Fe-2S] cluster => 2 iscs c IscS sulfur acceptor protein + 6 h c H+ + fad c Flavin adenine dinucleotide oxidized + iscu 2fe2s2 c IscU with two bound [2Fe-2S] clusters  (cytosol)

184. fad c+succ c→fadh2 c+fum c, EC 1.3.5.1
   fad c Flavin adenine dinucleotide oxidized + succ c Succinate => fum c Fumarate + fadh2 c Flavin adenine dinucleotide reduced  (cytosol)

185. fadh2 c+2.0fe3 c→fad c+2.0fe2 c+2.0h c
   2 fe3 c Iron (Fe3+) + fadh2 c Flavin adenine dinucleotide reduced => 2 h c H+ + fad c Flavin adenine dinucleotide oxidized + 2 fe2 c Fe2+ mitochondria  (cytosol)

186. fadh2 c+2.0nad c+fdxr 42 c⇌fad c+2.0nadh c+fdxo 42 c
   fdxr 42 c Ferredoxin (reduced form 4:2) + 2 nad c Nicotinamide adenine dinucleotide + fadh2 c Flavin adenine dinucleotide reduced <=> 2 nadh c Nicotinamide adenine dinucleotide - reduced + fdxo 42 c Ferredoxin (oxidized form 4:2) + fad c Flavin adenine dinucleotide oxidized  (cytosol)
   Genes: WP_004089528 and WP_004087674

187. atp c+9.0coa c+7.0fad c+8.0h2o c+8.0nad c+ocdcea c→9.0accoa c+amp c+7.0fadh2 c+8.0h c+8.0nadh c+ppi c
   7 fad c Flavin adenine dinucleotide oxidized + 8 nad c Nicotinamide adenine dinucleotide + ocdcea c Octadecenoate (n-C18:1) + atp c ATP C10H12N5O13P3 + 8 h2o c H2O H2O + 9 coa c Coenzyme A => amp c AMP C10H12N5O7P + 9 accoa c Acetyl-CoA + 8 h c H+ + 8 nadh c Nicotinamide adenine dinucleotide - reduced + ppi c Diphosphate + 7 fadh2 c Flavin adenine dinucleotide reduced  (cytosol)

188. accoa c+h c+malACP c→actACP c+co2 c+coa c, EC 2.3.1.180
   accoa c Acetyl-CoA + h c H+ + malACP c Malonyl-[acyl-carrier protein] => actACP c Acetoacetyl-ACP + co2 c CO2 CO2 + coa c Coenzyme A  (cytosol)
   Genes: WP_004089596 or WP_011097568 or WP_004088333

189. actACP c+h c+nadph c⇌3haACP c+nadp c, EC 1.1.1.100
   actACP c Acetoacetyl-ACP + h c H+ + nadph c Nicotinamide adenine dinucleotide phosphate - reduced <=> nadp c Nicotinamide adenine dinucleotide phosphate + 3haACP c (3R)-3-Hydroxyacyl-[acyl-carrier protein]  (cytosol)
   Genes: WP_011097886 or WP_004089947 or WP_004090592 or WP_004572945 or WP_004087912 or WP_004572794

190. 3haACP c→but2eACP c+h2o c, EC 4.2.1.58
   3haACP c (3R)-3-Hydroxyacyl-[acyl-carrier protein] => but2eACP c But-2-enoyl-[acyl-carrier protein] + h2o c H2O H2O  (cytosol)
   Genes: WP_004090967

191. but2eACP c+h c+nadph c→butACP c+nadp c, EC 2.3.1.86
   h c H+ + nadph c Nicotinamide adenine dinucleotide phosphate - reduced + but2eACP c But-2-enoyl-[acyl-carrier protein] => nadp c Nicotinamide adenine dinucleotide phosphate + butACP c Butyryl-ACP (n-C4:0ACP)  (cytosol)
   Genes: WP_004572945

192. g6p c+nadp c⇌6pgl c+h c+nadph c, EC 1.1.1.363, 1.1.1.49
   nadp c Nicotinamide adenine dinucleotide phosphate + g6p c D-Glucose 6-phosphate <=> h c H+ + nadph c Nicotinamide adenine dinucleotide phosphate - reduced + 6pgl c 6-phospho-D-glucono-1,5-lactone  (cytosol)
   Genes: WP_011098161

193. h c+nadph c+ogmeACP c→hgmeACP c+nadp c
   h c H+ + nadph c Nicotinamide adenine dinucleotide phosphate - reduced + ogmeACP c 3-Oxo-glutaryl-[acyl-carrier protein] methyl ester => nadp c Nicotinamide adenine dinucleotide phosphate + hgmeACP c 3-Hydroxyglutaryl-[acyl-carrier protein] methyl ester  (cytosol)
   Genes: WP_011097886 or WP_004089947 or WP_004090592 or WP_004572945 or WP_004087912 or WP_004572794

194. hgmeACP c→egmeACP c+h2o c, EC 4.2.1.59
   hgmeACP c 3-Hydroxyglutaryl-[acyl-carrier protein] methyl ester => egmeACP c Enoylglutaryl-[acyl-carrier protein] methyl ester + h2o c H2O H2O  (cytosol)
   Genes: WP_004090967

195. egmeACP c+h c+nadph c→gmeACP c+nadp c, EC 1.3.1.10
   h c H+ + nadph c Nicotinamide adenine dinucleotide phosphate - reduced + egmeACP c Enoylglutaryl-[acyl-carrier protein] methyl ester => nadp c Nicotinamide adenine dinucleotide phosphate + gmeACP c Glutaryl-[acyl-carrier protein] methyl ester  (cytosol)
   Genes: WP_004572945

196. gmeACP c+h c+malACP c→ACP c+co2 c+opmeACP c
   h c H+ + malACP c Malonyl-[acyl-carrier protein] + gmeACP c Glutaryl-[acyl-carrier protein] methyl ester => co2 c CO2 CO2 + ACP c Acyl carrier protein + opmeACP c 3-Oxo-pimeloyl-[acyl-carrier protein] methyl ester  (cytosol)
   Genes: WP_004088333

197. ACP c+malcoa c⇌coa c+malACP c, EC 2.3.1.86, 2.3.1.85, 2.3.1.39
   ACP c Acyl carrier protein + malcoa c Malonyl CoA C24H33N7O19P3S <=> malACP c Malonyl-[acyl-carrier protein] + coa c Coenzyme A  (cytosol)
   Genes: WP_004572987

198. 2obut c+coa c+nad c→co2 c+nadh c+ppcoa c
   2obut c 2-Oxobutanoate + nad c Nicotinamide adenine dinucleotide + coa c Coenzyme A => nadh c Nicotinamide adenine dinucleotide - reduced + co2 c CO2 CO2 + ppcoa c Propanoyl-CoA  (cytosol)

199. dhna c+3.0h c+2.0nadh c→2.0h2o c+2.0nad c+mndn c
   3 h c H+ + 2 nadh c Nicotinamide adenine dinucleotide - reduced + dhna c 1,4-Dihydroxy-2-naphthoate => 2 nad c Nicotinamide adenine dinucleotide + 2 h2o c H2O H2O + mndn c Menadione  (cytosol)

200. glu L c+h2o c+nad c→akg c+h c+nadh c+nh4 c, EC 1.4.1.3, 1.4.1.4, 1.4.1.2
   glu L c L-Glutamate + nad c Nicotinamide adenine dinucleotide + h2o c H2O H2O => akg c 2-Oxoglutarate + h c H+ + nadh c Nicotinamide adenine dinucleotide - reduced + nh4 c Ammonium  (cytosol)
   Genes: WP_004572788

201. akg c+asp L c⇌glu L c+oaa c, EC 2.6.1.1
   akg c 2-Oxoglutarate + asp L c L-Aspartate <=> glu L c L-Glutamate + oaa c Oxaloacetate  (cytosol)
   Genes: WP_004087643 or WP_011097682 or WP_004087872

202. atp c+glu L c+trnaglu c→amp c+glutrna c+ppi c, EC 6.1.1.17, 6.1.1.24
   trnaglu c TRNA (Glu) + glu L c L-Glutamate + atp c ATP C10H12N5O13P3 => amp c AMP C10H12N5O7P + ppi c Diphosphate + glutrna c L-Glutamyl-tRNA(Glu)  (cytosol)
   Genes: WP_004087207

203. glutrna c+h c+nadph c→glu1sa c+nadp c+trnaglu c, EC 1.2.1.70
   h c H+ + nadph c Nicotinamide adenine dinucleotide phosphate - reduced + glutrna c L-Glutamyl-tRNA(Glu) => trnaglu c TRNA (Glu) + nadp c Nicotinamide adenine dinucleotide phosphate + glu1sa c L-Glutamate 1-semialdehyde  (cytosol)
   Genes: WP_004087933

204. glu1sa c⇌5aop c, EC 5.4.3.8
   glu1sa c L-Glutamate 1-semialdehyde <=> 5aop c 5-Amino-4-oxopentanoate  (cytosol)
   Genes: WP_004087956

205. 2.05aop c→h c+2.0h2o c+ppbng c, EC 4.2.1.24
   2 5aop c 5-Amino-4-oxopentanoate => h c H+ + ppbng c Porphobilinogen + 2 h2o c H2O H2O  (cytosol)
   Genes: WP_004087582

206. h c+malACP c+ocACP c→3odecACP c+ACP c+co2 c, EC 2.3.1.86
   ocACP c Octanoyl-ACP (n-C8:0ACP) + h c H+ + malACP c Malonyl-[acyl-carrier protein] => co2 c CO2 CO2 + ACP c Acyl carrier protein + 3odecACP c 3-Oxodecanoyl-[acyl-carrier protein]  (cytosol)
   Genes: WP_004089596 or WP_011097568 or WP_004088333

207. 3odecACP c+h c+nadph c⇌3hdecACP c+nadp c, EC 1.1.1.100, 2.3.1.86, 2.3.1.85
   h c H+ + nadph c Nicotinamide adenine dinucleotide phosphate - reduced + 3odecACP c 3-Oxodecanoyl-[acyl-carrier protein] <=> nadp c Nicotinamide adenine dinucleotide phosphate + 3hdecACP c (R)-3-Hydroxydecanoyl-[acyl-carrier protein]  (cytosol)
   Genes: WP_011097886 or WP_004089947 or WP_004090592 or WP_004572945 or WP_004087912 or WP_004572794

208. 3hdecACP c→h2o c+tdec2eACP c, EC 2.3.1.86, 2.3.1.85, 4.2.1.59, 4.2.1.58, 4.2.1.60, 4.2.1.61
   3hdecACP c (R)-3-Hydroxydecanoyl-[acyl-carrier protein] => tdec2eACP c Trans-Dec-2-enoyl-[acyl-carrier protein] + h2o c H2O H2O  (cytosol)
   Genes: WP_004090967

209. tdec2eACP c⇌cdec3eACP c
   tdec2eACP c Trans-Dec-2-enoyl-[acyl-carrier protein] <=> cdec3eACP c Cis-dec-3-enoyl-[acyl-carrier protein] (n-C10:1)  (cytosol)
   Genes: WP_004090967

210. cdec3eACP c+h c+malACP c→3ocddec5eACP c+ACP c+co2 c, EC 2.3.1.41
   h c H+ + malACP c Malonyl-[acyl-carrier protein] + cdec3eACP c Cis-dec-3-enoyl-[acyl-carrier protein] (n-C10:1) => co2 c CO2 CO2 + ACP c Acyl carrier protein + 3ocddec5eACP c 3-oxo-cis-dodec-5-enoyl-[acyl-carrier protein]  (cytosol)
   Genes: WP_004089596 or WP_011097568 or WP_004088333

211. 3ocddec5eACP c+h c+nadph c→3hcddec5eACP c+nadp c, EC 1.1.1.100
   h c H+ + nadph c Nicotinamide adenine dinucleotide phosphate - reduced + 3ocddec5eACP c 3-oxo-cis-dodec-5-enoyl-[acyl-carrier protein] => nadp c Nicotinamide adenine dinucleotide phosphate + 3hcddec5eACP c (R)-3-hydroxy-cis-dodec-5-enoyl-[acyl-carrier protein]  (cytosol)
   Genes: WP_011097886 or WP_004089947 or WP_004090592 or WP_004572945 or WP_004087912 or WP_004572794

212. 3hcddec5eACP c→h2o c+t3c5ddeceACP c, EC 4.2.1.61
   3hcddec5eACP c (R)-3-hydroxy-cis-dodec-5-enoyl-[acyl-carrier protein] => t3c5ddeceACP c Trans-3-cis-5-dodecenoyl-[acyl-carrier protein] + h2o c H2O H2O  (cytosol)
   Genes: WP_004090967

213. h c+nadph c+t3c5ddeceACP c→cddec5eACP c+nadp c, EC 1.3.1.10
   h c H+ + nadph c Nicotinamide adenine dinucleotide phosphate - reduced + t3c5ddeceACP c Trans-3-cis-5-dodecenoyl-[acyl-carrier protein] => nadp c Nicotinamide adenine dinucleotide phosphate + cddec5eACP c Cis-dodec-5-enoyl-[acyl-carrier protein] (n-C12:1)  (cytosol)
   Genes: WP_004572945

214. hg2 c+nadph c⇌h c+nadp c+hg0 c
   nadph c Nicotinamide adenine dinucleotide phosphate - reduced + hg2 c Mercury charged 2 Hg <=> h c H+ + nadp c Nicotinamide adenine dinucleotide phosphate + hg0 c Mercury (uncharged)  (cytosol)
   Genes: WP_011097905 or WP_004572888

215. 2.0h c+2.0no c+2.0rdxr c→h2o c+n2o c+2.0rdxo c
   2 h c H+ + 2 rdxr c Rubredoxin reduced + 2 no c Nitric oxide => 2 rdxo c Rubredoxin oxidized + h2o c H2O H2O + n2o c Nitrous oxide  (cytosol)

216. nadh c+2.0rdxo c→h c+nad c+2.0rdxr c
   nadh c Nicotinamide adenine dinucleotide - reduced + 2 rdxo c Rubredoxin oxidized => h c H+ + 2 rdxr c Rubredoxin reduced + nad c Nicotinamide adenine dinucleotide  (cytosol)

217. h c+mqn8 c+nadph c→mql8 c+nadp c
   h c H+ + nadph c Nicotinamide adenine dinucleotide phosphate - reduced + mqn8 c Menaquinone 8 => mql8 c Menaquinol 8 + nadp c Nicotinamide adenine dinucleotide phosphate  (cytosol)
   Genes: WP_011097876 or WP_004090098

218. fum c+mql8 c→mqn8 c+succ c
   mql8 c Menaquinol 8 + fum c Fumarate => mqn8 c Menaquinone 8 + succ c Succinate  (cytosol)

219. mql8 c+2.0pyr c+dhlplarg c⇌2.0lac D c+mqn8 c+lplarg c
   mql8 c Menaquinol 8 + 2 pyr c Pyruvate + dhlplarg c Dihydrolipoyl carrier protein LarG <=> mqn8 c Menaquinone 8 + 2 lac D c D-Lactate + lplarg c Lipoyl carrier protein LarG  (cytosol)

220. glyclt c+mqn8 c→glx c+mql8 c
   mqn8 c Menaquinone 8 + glyclt c Glycolate C2H3O3 => mql8 c Menaquinol 8 + glx c Glyoxylate  (cytosol)
   Genes: WP_004089314 or WP_004090534

221. glx c+h2o c+nad c→2.0h c+nadh c+oxa c
   nad c Nicotinamide adenine dinucleotide + glx c Glyoxylate + h2o c H2O H2O => oxa c Oxalate + 2 h c H+ + nadh c Nicotinamide adenine dinucleotide - reduced  (cytosol)

222. h c+nadph c+tmrs2eACP c→myrsACP c+nadp c, EC 2.3.1.86
   h c H+ + nadph c Nicotinamide adenine dinucleotide phosphate - reduced + tmrs2eACP c Trans-Tetradec-2-enoyl-[acyl-carrier protein] => nadp c Nicotinamide adenine dinucleotide phosphate + myrsACP c Myristoyl-ACP (n-C14:0ACP)  (cytosol)
   Genes: WP_004572945

223. h c+malACP c+myrsACP c→3opalmACP c+ACP c+co2 c, EC 2.3.1.86
   h c H+ + malACP c Malonyl-[acyl-carrier protein] + myrsACP c Myristoyl-ACP (n-C14:0ACP) => co2 c CO2 CO2 + 3opalmACP c 3-Oxohexadecanoyl-[acyl-carrier protein] + ACP c Acyl carrier protein  (cytosol)
   Genes: WP_004089596 or WP_011097568 or WP_004088333

224. 3opalmACP c+h c+nadph c⇌3hpalmACP c+nadp c, EC 1.1.1.100, 2.3.1.86, 2.3.1.85
   h c H+ + nadph c Nicotinamide adenine dinucleotide phosphate - reduced + 3opalmACP c 3-Oxohexadecanoyl-[acyl-carrier protein] <=> 3hpalmACP c R-3-hydroxypalmitoyl-[acyl-carrier protein] + nadp c Nicotinamide adenine dinucleotide phosphate  (cytosol)
   Genes: WP_011097886 or WP_004089947 or WP_004090592 or WP_004572945 or WP_004087912 or WP_004572794

225. 3hpalmACP c→h2o c+tpalm2eACP c, EC 2.3.1.86, 2.3.1.85, 4.2.1.59, 4.2.1.61
   3hpalmACP c R-3-hydroxypalmitoyl-[acyl-carrier protein] => h2o c H2O H2O + tpalm2eACP c Trans-Hexadec-2-enoyl-[acyl-carrier protein]  (cytosol)
   Genes: WP_004090967

226. h c+nadh c+tpalm2eACP c→nad c+palmACP c, EC 1.3.1.9
   h c H+ + nadh c Nicotinamide adenine dinucleotide - reduced + tpalm2eACP c Trans-Hexadec-2-enoyl-[acyl-carrier protein] => nad c Nicotinamide adenine dinucleotide + palmACP c Palmitoyl-ACP (n-C16:0ACP)  (cytosol)
   Genes: WP_004572945

227. 3c2hmp c+nad c→3c4mop c+h c+nadh c, EC 1.1.1.85
   3c2hmp c 3-Carboxy-2-hydroxy-4-methylpentanoate + nad c Nicotinamide adenine dinucleotide => h c H+ + nadh c Nicotinamide adenine dinucleotide - reduced + 3c4mop c 3-Carboxy-4-methyl-2-oxopentanoate  (cytosol)
   Genes: WP_004090276 or WP_004087531

228. 3c4mop c+h c→4mop c+co2 c, EC 1.1.1.85
   h c H+ + 3c4mop c 3-Carboxy-4-methyl-2-oxopentanoate => co2 c CO2 CO2 + 4mop c 4-Methyl-2-oxopentanoate  (cytosol)

229. akg c+leu L c⇌4mop c+glu L c, EC 2.6.1.6, 2.6.1.42, 2.6.1.67
   akg c 2-Oxoglutarate + leu L c L-Leucine <=> glu L c L-Glutamate + 4mop c 4-Methyl-2-oxopentanoate  (cytosol)
   Genes: WP_004088697

230. akg c+tyr L c⇌34hpp c+glu L c, EC 2.6.1.57, 2.6.1.5, 2.6.1.1, 2.6.1.9
   akg c 2-Oxoglutarate + tyr L c L-Tyrosine <=> glu L c L-Glutamate + 34hpp c 3-(4-Hydroxyphenyl)pyruvate  (cytosol)
   Genes: WP_004087643 or WP_011097682 or WP_004087872

231. akg c+5aptn c⇌glu L c+oxptn c, EC 2.6.1.48
   akg c 2-Oxoglutarate + 5aptn c 5-Aminopentanoate <=> glu L c L-Glutamate + oxptn c 5-Oxopentanoate  (cytosol)

232. akg c+val L c⇌3mob c+glu L c, EC 2.6.1.6, 2.6.1.42
   akg c 2-Oxoglutarate + val L c L-Valine <=> 3mob c 3-Methyl-2-oxobutanoate + glu L c L-Glutamate  (cytosol)
   Genes: WP_004088697

233. 3mob c+ala L c→pyr c+val L c, EC 2.6.1.66
   3mob c 3-Methyl-2-oxobutanoate + ala L c L-Alanine => val L c L-Valine + pyr c Pyruvate  (cytosol)
   Genes: WP_004087643 or WP_004087872

234. micit c⇌pyr c+succ c, EC 4.1.3.30
   micit c Methylisocitrate <=> succ c Succinate + pyr c Pyruvate  (cytosol)
   Genes: WP_012382775

235. h c+2.0pyr c→alac S c+co2 c, EC 2.2.1.6
   h c H+ + 2 pyr c Pyruvate => co2 c CO2 CO2 + alac S c (S)-2-Acetolactate  (cytosol)
   Genes: WP_011097867

236. 23dhmb c+nadp c⇌alac S c+h c+nadph c, EC 1.1.1.86, 1.1.1.383
   23dhmb c (R)-2,3-Dihydroxy-3-methylbutanoate + nadp c Nicotinamide adenine dinucleotide phosphate <=> h c H+ + nadph c Nicotinamide adenine dinucleotide phosphate - reduced + alac S c (S)-2-Acetolactate  (cytosol)
   Genes: WP_011097614

237. cys L c+dtbt c⇌ala L c+btn c+2.0h c
   dtbt c Dethiobiotin + cys L c L-Cysteine <=> 2 h c H+ + btn c Biotin + ala L c L-Alanine  (cytosol)
   Genes: WP_004089101

238. ala L c+atp c+trnaala c→alatrna c+amp c+ppi c, EC 6.1.1.7
   trnaala c TRNA(Ala) + ala L c L-Alanine + atp c ATP C10H12N5O13P3 => amp c AMP C10H12N5O7P + alatrna c L-Alanyl-tRNA(Ala) + ppi c Diphosphate  (cytosol)
   Genes: WP_011097766

239. ala L c+atp c+uamr c→adp c+h c+pi c+uama c, EC 6.3.2.8
   uamr c UDP-N-acetylmuramate + ala L c L-Alanine + atp c ATP C10H12N5O13P3 => pi c Phosphate + adp c ADP C10H12N5O10P2 + h c H+ + uama c UDP-N-acetylmuramoyl-L-alanine  (cytosol)
   Genes: WP_004085093 or WP_011098027

240. h c+nadph c+uaccg c→nadp c+uamr c, EC 1.3.1.98
   h c H+ + nadph c Nicotinamide adenine dinucleotide phosphate - reduced + uaccg c UDP-N-acetyl-3-O-(1-carboxyvinyl)-D-glucosamine => uamr c UDP-N-acetylmuramate + nadp c Nicotinamide adenine dinucleotide phosphate  (cytosol)
   Genes: WP_004088681

241. nadp c+dhcrm pf 18 0 24 0 c→h c+nadph c+crm pf 18 1 24 0 c
   nadp c Nicotinamide adenine dinucleotide phosphate + dhcrm pf 18 0 24 0 c N-(tetracosanoyl)-sphinganine => h c H+ + nadph c Nicotinamide adenine dinucleotide phosphate - reduced + crm pf 18 1 24 0 c N-(tetracosanoyl)-sphing-4-enine  (cytosol)

242. 2cpr5p c+h c→3ig3p c+co2 c+h2o c, EC 4.1.1.48
   2cpr5p c 1-(2-Carboxyphenylamino)-1-deoxy-D-ribulose 5-phosphate + h c H+ => co2 c CO2 CO2 + 3ig3p c C'-(3-Indolyl)-glycerol 3-phosphate + h2o c H2O H2O  (cytosol)
   Genes: WP_012382675

243. 3ig3p c→g3p c+indole c, EC 4.1.2.8, 4.2.1.20
   3ig3p c C'-(3-Indolyl)-glycerol 3-phosphate => g3p c Glyceraldehyde 3-phosphate + indole c Indole  (cytosol)
   Genes: WP_004091208 and WP_004087601

244. g3p c→mthgxl c+pi c
   g3p c Glyceraldehyde 3-phosphate => mthgxl c Methylglyoxal + pi c Phosphate  (cytosol)

245. cbp c+orn c⇌citr L c+h c+pi c, EC 2.1.3.3
   orn c Ornithine + cbp c Carbamoyl phosphate <=> pi c Phosphate + h c H+ + citr L c L-Citrulline  (cytosol)
   Genes: WP_011098159 or WP_004088503

246. asp L c+atp c+citr L c→amp c+argsuc c+h c+ppi c, EC 6.3.4.5
   citr L c L-Citrulline + asp L c L-Aspartate + atp c ATP C10H12N5O13P3 => amp c AMP C10H12N5O7P + argsuc c N(omega)-(L-Arginino)succinate + h c H+ + ppi c Diphosphate  (cytosol)
   Genes: WP_004087373

247. argsuc c⇌arg L c+fum c, EC 4.3.2.1
   argsuc c N(omega)-(L-Arginino)succinate <=> arg L c L-Arginine + fum c Fumarate  (cytosol)
   Genes: WP_004087767

248. arg L c+succoa c→coa c+h c+sucarg c, EC 2.3.1.109
   arg L c L-Arginine + succoa c Succinyl-CoA => h c H+ + sucarg c N2-Succinyl-L-arginine + coa c Coenzyme A  (cytosol)

249. atp c+coa c+3.0h c+hip c→amp c+ppi c+hipcoa c
   3 h c H+ + atp c ATP C10H12N5O13P3 + hip c 3-[(3aS,4S,7aS)-7a-Methyl-1,5-dioxo-octahydro-1H-inden-4-yl]propanoic acid + coa c Coenzyme A => amp c AMP C10H12N5O7P + hipcoa c 3-[(3aS,4S,7aS)-7a-Methyl-1,5-dioxo-octahydro-1H-inden-4-yl]propanoyl-CoA; + ppi c Diphosphate  (cytosol)
   Genes: WP_004090576

250. h c+nadh c+hipcoa c→nad c+5ohhipcoa c
   h c H+ + nadh c Nicotinamide adenine dinucleotide - reduced + hipcoa c 3-[(3aS,4S,7aS)-7a-Methyl-1,5-dioxo-octahydro-1H-inden-4-yl]propanoyl-CoA; => nad c Nicotinamide adenine dinucleotide + 5ohhipcoa c 5-hydroxy-3-[(3aS,4S,5R,7aS)-7a-methyl-1,5-dioxo-octahydro-1H-inden-4-yl]propanoyl-CoA  (cytosol)

251. fald c+h2o c+nad c→for c+2.0h c+nadh c, EC 1.2.1.46
   fald c Formaldehyde + nad c Nicotinamide adenine dinucleotide + h2o c H2O H2O => for c Formate + 2 h c H+ + nadh c Nicotinamide adenine dinucleotide - reduced  (cytosol)
   Genes: WP_004572843 or WP_004088345

252. gdpofuc c+h c+nadph c→gdpfuc c+nadp c, EC 1.1.1.271
   gdpofuc c GDP-4-oxo-L-fucose + h c H+ + nadph c Nicotinamide adenine dinucleotide phosphate - reduced => nadp c Nicotinamide adenine dinucleotide phosphate + gdpfuc c GDP-L-fucose  (cytosol)
   Genes: WP_004090024 or WP_004088816

253. mlthf c+nadp c⇌methf c+nadph c, EC 1.5.1.5
   nadp c Nicotinamide adenine dinucleotide phosphate + mlthf c 5,10-Methylenetetrahydrofolate <=> nadph c Nicotinamide adenine dinucleotide phosphate - reduced + methf c 5,10-Methenyltetrahydrofolate  (cytosol)
   Genes: WP_004087510

254. h2o c+methf c⇌10fthf c+h c, EC 3.5.4.9, 1.5.1.15
   h2o c H2O H2O + methf c 5,10-Methenyltetrahydrofolate <=> h c H+ + 10fthf c 10-Formyltetrahydrofolate  (cytosol)
   Genes: WP_004087510

255. 10fthf c+udpLa4n c→h c+thf c+udpLa4fn c, EC 2.1.2.13
   udpLa4n c Uridine 5''-diphospho-{beta}-4-deoxy-4-amino-L-arabinose + 10fthf c 10-Formyltetrahydrofolate => h c H+ + udpLa4fn c Uridine 5''-diphospho-{beta}-4-deoxy-4-formamido-L-arabinose + thf c 5,6,7,8-Tetrahydrofolate  (cytosol)
   Genes: WP_011097517

256. dhor S c+h2o c⇌cbasp c+h c, EC 3.5.2.3
   dhor S c (S)-Dihydroorotate + h2o c H2O H2O <=> h c H+ + cbasp c N-Carbamoyl-L-aspartate  (cytosol)
   Genes: WP_011097722

257. h c+nadh c+hip c→nad c+5ohhip c
   h c H+ + nadh c Nicotinamide adenine dinucleotide - reduced + hip c 3-[(3aS,4S,7aS)-7a-Methyl-1,5-dioxo-octahydro-1H-inden-4-yl]propanoic acid => nad c Nicotinamide adenine dinucleotide + 5ohhip c 3-[(3aS,4S,7aS)-7a-Methyl-1-hydroxy-5-oxo-octahydro-1H-inden-4-yl]propanoic acid  (cytosol)

258. nad c+pdx5p c→h c+nadh c+pydx5p c
   nad c Nicotinamide adenine dinucleotide + pdx5p c Pyridoxine 5'-phosphate => pydx5p c Pyridoxal 5'-phosphate + h c H+ + nadh c Nicotinamide adenine dinucleotide - reduced  (cytosol)

259. nad c+bhb c⇌acac c+h c+nadh c, EC 1.1.1.30
   nad c Nicotinamide adenine dinucleotide + bhb c (R)-3-Hydroxybutanoate <=> h c H+ + nadh c Nicotinamide adenine dinucleotide - reduced + acac c Acetoacetate  (cytosol)

260. acac c+3.0h c+nadh c+thr L c+salc c+n6hlysmal c+n6hlys c→6.0h2o c+nad c+mcbtm c
   thr L c L-Threonine + 3 h c H+ + nadh c Nicotinamide adenine dinucleotide - reduced + n6hlysmal c N6-Hydroxy-L-lysine coupled to malonyl group + acac c Acetoacetate + n6hlys c N6-Hydroxy-L-lysine + salc c Salicylate => mcbtm c Mycobactin with malonyl group + nad c Nicotinamide adenine dinucleotide + 6 h2o c H2O H2O  (cytosol)

261. h2o c+imp c+nad c→h c+nadh c+xmp c, EC 1.1.1.205
   imp c IMP C10H11N4O8P + nad c Nicotinamide adenine dinucleotide + h2o c H2O H2O => h c H+ + nadh c Nicotinamide adenine dinucleotide - reduced + xmp c Xanthosine 5'-phosphate  (cytosol)
   Genes: WP_011097971

262. 47.0h c+16.0malACP c+30.0nadph c+hexc c→15.0ACP c+16.0co2 c+17.0h2o c+30.0nadp c+kmeroacidACP c
   47 h c H+ + 30 nadph c Nicotinamide adenine dinucleotide phosphate - reduced + 16 malACP c Malonyl-[acyl-carrier protein] + hexc c Hexacosanoate n C260 C26H51O2 => 16 co2 c CO2 CO2 + kmeroacidACP c Keto meroacid ACP + 15 ACP c Acyl carrier protein + 30 nadp c Nicotinamide adenine dinucleotide phosphate + 17 h2o c H2O H2O  (cytosol)
   Genes: WP_004089947 and WP_004090592 and WP_004572945 and WP_004087912 and WP_004572794 and WP_004088333

263. ACP c+1.75h2o c+0.25mycolate c+0.25kmycolate c+0.25mkmycolate c+0.25mmycolate c→1.5co2 c+6.0h c+c78mycolateACP c
   0.25 mycolate c Mycolate (2 cyclopropanated rings) + ACP c Acyl carrier protein + 0.25 kmycolate c Keto mycolate (2 cyclopropanated rings) + 0.25 mkmycolate c Keto mycolate (1 cyclopropanated rings) + 1.75 h2o c H2O H2O + 0.25 mmycolate c Methoxy mycolate (2 cyclopropanated rings) => 6 h c H+ + 1.5 co2 c CO2 CO2 + c78mycolateACP c C78-alpha-mycolate-ACP  (cytosol)

264. 42.0h c+15.0malACP c+30.0nadph c+hexc c→14.0ACP c+15.0co2 c+16.0h2o c+30.0nadp c+mmeroacidACP c
   42 h c H+ + 30 nadph c Nicotinamide adenine dinucleotide phosphate - reduced + 15 malACP c Malonyl-[acyl-carrier protein] + hexc c Hexacosanoate n C260 C26H51O2 => mmeroacidACP c Methoxy meroacid ACP + 15 co2 c CO2 CO2 + 14 ACP c Acyl carrier protein + 30 nadp c Nicotinamide adenine dinucleotide phosphate + 16 h2o c H2O H2O  (cytosol)
   Genes: WP_004089947 and WP_004090592 and WP_004572945 and WP_004087912 and WP_004572794 and WP_004088333

265. h c+nadph c+pydx c⇌nadp c+pydxn c, EC 1.1.1.65
   h c H+ + nadph c Nicotinamide adenine dinucleotide phosphate - reduced + pydx c Pyridoxal <=> nadp c Nicotinamide adenine dinucleotide phosphate + pydxn c Pyridoxine  (cytosol)

266. 2.0flxr c+h c+nadh c+2.0nadp c⇌2.0flxso c+nad c+2.0nadph c
   h c H+ + nadh c Nicotinamide adenine dinucleotide - reduced + 2 nadp c Nicotinamide adenine dinucleotide phosphate + 2 flxr c Flavodoxin reduced <=> 2 nadph c Nicotinamide adenine dinucleotide phosphate - reduced + nad c Nicotinamide adenine dinucleotide + 2 flxso c Flavodoxin semi oxidized  (cytosol)

267. chol c+nad c→betald c+h c+nadh c, EC 1.1.1.1
   nad c Nicotinamide adenine dinucleotide + chol c Choline C5H14NO => h c H+ + nadh c Nicotinamide adenine dinucleotide - reduced + betald c Betaine aldehyde  (cytosol)

268. aps c+trdrd c⇌amp c+2.0h c+so3 c+trdox c, EC 1.8.4.10
   aps c Adenosine 5'-phosphosulfate + trdrd c Reduced thioredoxin <=> amp c AMP C10H12N5O7P + 2 h c H+ + trdox c Oxidized thioredoxin + so3 c Sulfite  (cytosol)
   Genes: WP_014607555

269. 5fthf c+h c→h2o c+methf c, EC 2.1.2.10
   h c H+ + 5fthf c 5-Formyltetrahydrofolate => h2o c H2O H2O + methf c 5,10-Methenyltetrahydrofolate  (cytosol)
   Genes: WP_004088182

270. h2o c+methf c→5fthf c+h c, EC 2.1.2.10
   h2o c H2O H2O + methf c 5,10-Methenyltetrahydrofolate => h c H+ + 5fthf c 5-Formyltetrahydrofolate  (cytosol)
   Genes: WP_004088182

271. 5fthf c+atp c→adp c+methf c+pi c, EC 6.3.3.2
   5fthf c 5-Formyltetrahydrofolate + atp c ATP C10H12N5O13P3 => pi c Phosphate + adp c ADP C10H12N5O10P2 + methf c 5,10-Methenyltetrahydrofolate  (cytosol)
   Genes: WP_004088421

272. atp c+gly c+pram c⇌adp c+gar c+h c+pi c, EC 6.3.4.13
   gly c Glycine + pram c 5-Phospho-beta-D-ribosylamine + atp c ATP C10H12N5O13P3 <=> pi c Phosphate + adp c ADP C10H12N5O10P2 + h c H+ + gar c N1-(5-Phospho-D-ribosyl)glycinamide  (cytosol)
   Genes: WP_004088108

273. 10fthf c+gar c⇌fgam c+h c+thf c, EC 2.1.2.2
   gar c N1-(5-Phospho-D-ribosyl)glycinamide + 10fthf c 10-Formyltetrahydrofolate <=> h c H+ + thf c 5,6,7,8-Tetrahydrofolate + fgam c N2-Formyl-N1-(5-phospho-D-ribosyl)glycinamide  (cytosol)
   Genes: WP_004087880

274. atp c+h c+so4 c→aps c+ppi c, EC 2.7.7.4
   h c H+ + so4 c Sulfate + atp c ATP C10H12N5O13P3 => aps c Adenosine 5'-phosphosulfate + ppi c Diphosphate  (cytosol)
   Genes: WP_004085453 and WP_038231897

275. aps c+atp c→adp c+h c+paps c, EC 2.7.1.25
   aps c Adenosine 5'-phosphosulfate + atp c ATP C10H12N5O13P3 => adp c ADP C10H12N5O10P2 + h c H+ + paps c 3'-Phosphoadenylyl sulfate  (cytosol)
   Genes: (WP_004085453 and WP_038231897) or WP_038231897

276. dxyl5p c+h c+nadph c→2me4p c+nadp c, EC 1.1.1.267
   h c H+ + nadph c Nicotinamide adenine dinucleotide phosphate - reduced + dxyl5p c 1-deoxy-D-xylulose 5-phosphate => 2me4p c 2-C-methyl-D-erythritol 4-phosphate + nadp c Nicotinamide adenine dinucleotide phosphate  (cytosol)
   Genes: WP_004089578

277. 2me4p c+ctp c+h c→4c2me c+ppi c, EC 2.7.7.60
   2me4p c 2-C-methyl-D-erythritol 4-phosphate + h c H+ + ctp c CTP C9H12N3O14P3 => 4c2me c 4-(cytidine 5'-diphospho)-2-C-methyl-D-erythritol + ppi c Diphosphate  (cytosol)
   Genes: WP_011098011

278. 4c2me c+atp c→2p4c2me c+adp c+h c, EC 2.7.1.148
   4c2me c 4-(cytidine 5'-diphospho)-2-C-methyl-D-erythritol + atp c ATP C10H12N5O13P3 => adp c ADP C10H12N5O10P2 + h c H+ + 2p4c2me c 2-phospho-4-(cytidine 5'-diphospho)-2-C-methyl-D-erythritol  (cytosol)
   Genes: WP_004086093

279. 2p4c2me c→2mecdp c+cmp c, EC 4.6.1.12
   2p4c2me c 2-phospho-4-(cytidine 5'-diphospho)-2-C-methyl-D-erythritol => cmp c CMP C9H12N3O8P + 2mecdp c 2-C-methyl-D-erythritol 2,4-cyclodiphosphate  (cytosol)
   Genes: WP_061278149

280. 2mecdp c+h c→h2mb4p c+h2o c
   h c H+ + 2mecdp c 2-C-methyl-D-erythritol 2,4-cyclodiphosphate => h2mb4p c 1-hydroxy-2-methyl-2-(E)-butenyl 4-diphosphate + h2o c H2O H2O  (cytosol)

281. h c+h2mb4p c+nadh c→h2o c+ipdp c+nad c, EC 1.17.1.2
   h c H+ + nadh c Nicotinamide adenine dinucleotide - reduced + h2mb4p c 1-hydroxy-2-methyl-2-(E)-butenyl 4-diphosphate => nad c Nicotinamide adenine dinucleotide + ipdp c Isopentenyl diphosphate + h2o c H2O H2O  (cytosol)
   Genes: WP_004088705

282. ipdp c⇌dmpp c, EC 5.3.3.2
   ipdp c Isopentenyl diphosphate <=> dmpp c Dimethylallyl diphosphate  (cytosol)

283. dmpp c+ipdp c→grdp c+ppi c, EC 2.5.1.1
   dmpp c Dimethylallyl diphosphate + ipdp c Isopentenyl diphosphate => grdp c Geranyl diphosphate + ppi c Diphosphate  (cytosol)
   Genes: WP_004087914 or WP_011098351

284. ipdp c+decdp c→ppi c+udcpdp c
   decdp c All trans Decaprenyl diphosphate + ipdp c Isopentenyl diphosphate => ppi c Diphosphate + udcpdp c Undecaprenyl diphosphate  (cytosol)
   Genes: WP_012382601

285. h c+nadph c+udcpdp c⇌nadp c+doldp11 c
   h c H+ + nadph c Nicotinamide adenine dinucleotide phosphate - reduced + udcpdp c Undecaprenyl diphosphate <=> doldp11 c Dolichol(11subunits)diphosphate + nadp c Nicotinamide adenine dinucleotide phosphate  (cytosol)

286. h2o c+doldp11 c→h c+pi c+dolp11 c
   doldp11 c Dolichol(11subunits)diphosphate + h2o c H2O H2O => pi c Phosphate + h c H+ + dolp11 c Dolichol(11subunits)phosphate  (cytosol)

287. atp c+h c+pan4p c→dpcoa c+ppi c, EC 2.7.7.3
   pan4p c Pantetheine 4'-phosphate + h c H+ + atp c ATP C10H12N5O13P3 => ppi c Diphosphate + dpcoa c Dephospho-CoA  (cytosol)
   Genes: WP_004088699

288. atp c+dpcoa c→adp c+coa c+h c, EC 2.7.1.24
   atp c ATP C10H12N5O13P3 + dpcoa c Dephospho-CoA => adp c ADP C10H12N5O10P2 + h c H+ + coa c Coenzyme A  (cytosol)
   Genes: WP_011097787

289. accoa c+hom L c⇌coa c+achms c, EC 2.3.1.31
   accoa c Acetyl-CoA + hom L c L-Homoserine <=> achms c O Acetyl L homoserine C6H11NO4 + coa c Coenzyme A  (cytosol)
   Genes: WP_172632642 or WP_011098241

290. h2s c+achms c→ac c+h c+hcys L c, EC 2.5.1.49
   achms c O Acetyl L homoserine C6H11NO4 + h2s c Hydrogen sulfide => ac c Acetate + h c H+ + hcys L c L-Homocysteine  (cytosol)
   Genes: WP_042466345

291. h c+nadph c+opmeACP c→hpmeACP c+nadp c
   h c H+ + nadph c Nicotinamide adenine dinucleotide phosphate - reduced + opmeACP c 3-Oxo-pimeloyl-[acyl-carrier protein] methyl ester => nadp c Nicotinamide adenine dinucleotide phosphate + hpmeACP c 3-Hydroxypimeloyl-[acyl-carrier protein] methyl ester  (cytosol)
   Genes: WP_011097886 or WP_004089947 or WP_004090592 or WP_004572945 or WP_004087912 or WP_004572794

292. hpmeACP c→epmeACP c+h2o c, EC 4.2.1.59
   hpmeACP c 3-Hydroxypimeloyl-[acyl-carrier protein] methyl ester => h2o c H2O H2O + epmeACP c Enoylpimeloyl-[acyl-carrier protein] methyl ester  (cytosol)
   Genes: WP_004090967

293. epmeACP c+h c+nadph c→nadp c+pmeACP c, EC 1.3.1.10
   h c H+ + nadph c Nicotinamide adenine dinucleotide phosphate - reduced + epmeACP c Enoylpimeloyl-[acyl-carrier protein] methyl ester => pmeACP c Pimeloyl-[acyl-carrier protein] methyl ester + nadp c Nicotinamide adenine dinucleotide phosphate  (cytosol)
   Genes: WP_004572945

294. nadp c+2.0msh c⇌h c+nadph c+mssg c
   nadp c Nicotinamide adenine dinucleotide phosphate + 2 msh c Mycothiol (reduced) <=> h c H+ + nadph c Nicotinamide adenine dinucleotide phosphate - reduced + mssg c Mycothiol (oxidized - dimer)  (cytosol)
   Genes: WP_004572888

295. fmnh2 c+h c+nadh c+o2 c⇌dmbzid c+e4p c+h2o c+nad c+barb c
   h c H+ + nadh c Nicotinamide adenine dinucleotide - reduced + fmnh2 c Reduced FMN + o2 c O2 O2 <=> nad c Nicotinamide adenine dinucleotide + barb c Barbiturate + h2o c H2O H2O + e4p c D-Erythrose 4-phosphate + dmbzid c 5,6-Dimethylbenzimidazole  (cytosol)

296. h2o c+nad c+ura c⇌h c+nadh c+barb c
   ura c Uracil + nad c Nicotinamide adenine dinucleotide + h2o c H2O H2O <=> h c H+ + nadh c Nicotinamide adenine dinucleotide - reduced + barb c Barbiturate  (cytosol)